One subsystem of KBase model GCF_000510265.1, a genome-scale metabolic model of Candidatus Endolissoclinum faulkneri L5: 5 reactions and 3 genes.
The model file names no subsystems; reactions are grouped by the subsystem or pathway that their identifiers have in BiGG, VMH, KEGG or MetaCyc, so a group may be only a fragment of its pathway.

reaction | equation | compartment | EC | gene rule | PMID
3-Hydroxypropionyl-CoA hydro-lyase | 3-Hydroxypropanoyl-CoA ⇌ H2O + Acrylyl-CoA | cytosol | 4.2.1.116, 4.2.1.17 | P856_RS03940 | -
3-Oxopropanoate:NAD+ oxidoreductase (decarboxylating, CoA-acetylating) | NADH + CO2 + Acetyl-CoA → NAD + CoA + 3-Oxopropanoate | cytosol | 1.2.1.18, 1.2.1.27 | - | -
L-Alanine:3-oxopropanoate aminotransferase | L-Alanine + 3-Oxopropanoate ⇌ Pyruvate + beta-Alanine | cytosol | 2.6.1.18 | P856_RS00895 | -
3-aminopropanal:NAD+ oxidoreductase | NADH + 2 H+ + beta-Alanine ⇌ H2O + NAD + 3-Aminopropanal | cytosol | 1.2.1.-, 1.2.1.19, 1.2.1.3 | P856_RS03165 | -
(R)-Pantoate:beta-alanine ligase (AMP-forming) | ATP + beta-Alanine + Pantoate → PPi + AMP + 2 H+ + PAN | cytosol | 6.3.2.1 | - | -

Subsystem: beta-Alanine metabolism